One subsystem of Fischerella-sp-NIES-3754 (paromita98/RECONSTRUCTION-OF-GENOME-SCALE-METABOLIC-MODEL), a genome-scale metabolic model of an organism or community that the file does not name: 21 reactions.

1. Ethanol:NAD+ oxidoreductase, EC 1.1.1.1
   NAD + Ethanol ⇌ H+ + NADH + Acetaldehyde  (cytosol)

2. Glycerol:NAD+ oxidoreductase, EC 1.1.1.1
   NAD + Glycerol ⇌ H+ + NADH + D-Glyceraldehyde  (cytosol)

3. L-Leucine:2-oxoglutarate aminotransferase, EC 2.6.1.42
   2-Oxoglutarate + L-Leucine ⇌ L-Glutamate + 4MOP  (cytosol)

4. L-Valine:2-oxoglutarate aminotransferase, EC 2.6.1.42
   2-Oxoglutarate + L-Valine ⇌ L-Glutamate + 3-Methyl-2-oxobutanoate  (cytosol)

5. L-Isoleucine:2-oxoglutarate aminotransferase, EC 2.6.1.42
   2-Oxoglutarate + L-Isoleucine ⇌ L-Glutamate + 3MOP  (cytosol)

6. (3S)-3-Methyl-2-oxopentanoate carboxy-lyase, EC 4.1.1.72
   H+ + 3MOP → CO2 + 2-Methylbutanal  (cytosol)

7. Retinol:NAD+ oxidoreductase, EC 1.1.1.1
   NAD + Retinol ⇌ H+ + NADH + Retinal  (cytosol)

8. Propane-1,3-diol:NAD+ 1-oxidoreductase, EC 1.1.1.1
   H+ + NADH + Propanal ⇌ NAD + Optal  (cytosol)

9. Phenylethylalcohol:NAD+ oxidoreductase, EC 1.1.1.1
   NAD + 2-phenylethanol ⇌ H+ + NADH + alpha-Tolualdehyde  (cytosol)

10. 4-Hydroxyphenylethanol:NAD+ oxidoreductase, EC 1.1.1.1
   NAD + Tyrosol ⇌ H+ + NADH + 4-Hydroxyphenylacetaldehyde  (cytosol)

11. rxn03282, EC 1.1.1.1
   NAD + 5beta-Cholestane-3alpha,7alpha,26-triol ⇌ H+ + NADH + 3alpha,7alpha-Dihydroxy-5beta-cholestan-26-al  (cytosol)

12. 3,4-Dihydroxyphenylethyleneglycol:NAD+ oxidoreductase, EC 1.1.1.1
   NAD + 3,4-Dihydroxyphenylethyleneglycol ⇌ H+ + NADH + 3,4-Dihydroxymandelaldehyde  (cytosol)

13. 3-Methylbutanol:NAD(P) oxidoreductase, EC 1.1.1.1
   NAD + Isoamyl alcohol ⇌ H+ + NADH + 3-Methylbutanal  (cytosol)

14. 1-hydroxymethylnaphthalene:NAD+ oxidoreductase, EC 1.1.1.1
   NAD + 1-Naphthalenemethanol ⇌ H+ + NADH + 1-Naphthaldehyde  (cytosol)

15. (2-naphthyl)methanol:NAD+ oxidoreductase, EC 1.1.1.1
   NAD + (2-Naphthyl)methanol ⇌ H+ + NADH + 2-Naphthaldehyde  (cytosol)

16. Trichloroethanol:NAD+ oxidoreductase, EC 1.1.1.1
   H+ + NADH + Chloral hydrate → H2O + NAD + Trichloroethanol  (cytosol)

17. alcophosphamide:NAD+ oxidoreductase, EC 1.1.1.1
   H+ + NADH + Aldophosphamide ⇌ NAD + Alcophosphamide  (cytosol)

18. 2-phenyl-1,3-propanediol monocarbamate:NAD+ oxidoreductase, EC 1.1.1.1
   NAD + 2-Phenyl-1,3-propanediol monocarbamate ⇌ H+ + NADH + 3-Carbamoyl-2-phenylpropionaldehyde  (cytosol)

19. 4-hydroxy-5-phenyltetrahydro-1,3-oxazin-2-one:NAD+ oxidoreductase, EC 1.1.1.1
   NAD + 4-Hydroxy-5-phenyltetrahydro-1,3-oxazin-2-one ⇌ H+ + NADH + 5-Phenyl-1,3-oxazinane-2,4-dione  (cytosol)

20. trans-3-Chloro-2-propene-1-ol:NAD+ oxidoreductase, EC 1.1.1.1
   NAD + trans-3-Chloro-2-propene-1-ol ⇌ H+ + NADH + 3-Chloroallyl aldehyde  (cytosol)

21. cis-3-Chloro-2-propene-1-ol:NAD+ oxidoreductase, EC 1.1.1.1
   NAD + cis-3-Chloro-2-propene-1-ol ⇌ H+ + NADH + cis-3-Chloroallyl aldehyde  (cytosol)

Subsystem: L-leucine degradation III